2-Oxocarboxylic acid metabolism in Yarrowia lipolytica
Subsystem of v4.1.2 (Halion1/dFBA-Y.lipo), a genome-scale metabolic model of Yarrowia lipolytica. It holds 54 reactions and 30 genes.

- H2O + oxaloacetate + propionyl-CoA → 2-methylcitrate + coenzyme A + H+ in the mitochondrion. 2-methylcitrate synthase (EC 2.3.3.1), encoded by YALI0E00638g or YALI0E02684g. PMID 16332871.
- (2S)-2-isopropyl-3-oxosuccinate + H+ → 4-methyl-2-oxopentanoate + carbon dioxide in the mitochondrion. 2-oxo-4-methyl-3-carboxypentanoate decarboxylation (EC 2.6.1.42), encoded by YALI0D01265g. Reaction included due to orthology and bidirectional BLAST with S. cerevisiae gene, added by getModelFromHomology
- 2-oxoglutarate + L-leucine ⇌ 4-methyl-2-oxopentanoate + L-glutamate in the mitochondrion. leucine transaminase (EC 2.6.1.42), encoded by YALI0D01265g. PMID 8798704. Reaction included due to orthology and bidirectional BLAST with S. cerevisiae gene, added by getModelFromHomology
- 2-acetamido-5-oxopentanoate + L-glutamate → 2-oxoglutarate + N(2)-acetyl-L-ornithine in the mitochondrion. acteylornithine transaminase (EC 2.6.1.11), encoded by YALI0D22847g. Reaction included due to orthology and bidirectional BLAST with S. cerevisiae gene, added by getModelFromHomology
- 2-oxoglutarate + L-isoleucine ⇌ (S)-3-methyl-2-oxopentanoate + L-glutamate in the mitochondrion. isoleucine transaminase (EC 2.6.1.42), encoded by YALI0D01265g. PMID 8798704. Reaction included due to orthology and bidirectional BLAST with S. cerevisiae gene, added by getModelFromHomology
- L-glutamate + oxaloacetate → 2-oxoglutarate + L-aspartate in the mitochondrion. aspartate transaminase (EC 2.6.1.1), encoded by YALI0B02178g or YALI0F29337g. PMID 1482685. Reaction included due to orthology with S. cerevisiae gene
- 2-oxoglutarate + L-alanine ⇌ L-glutamate + pyruvate in the mitochondrion. L-alanine transaminase (EC 2.6.1.2), encoded by YALI0D06325g. Reaction included due to orthology and bidirectional BLAST with S. cerevisiae gene, added by getModelFromHomology
- acetyl-CoA + L-glutamate → coenzyme A + H+ + N-acetyl-L-glutamate in the mitochondrion. N-acteylglutamate synthase (EC 2.3.1.1, 2.3.1.35), encoded by YALI0E13057g. Reaction included due to bidirectional BLAST with S. cerevisiae gene, added by getModelFromHomology
- ATP + N-acetyl-L-glutamate → ADP + N-acetyl-L-gamma-glutamyl phosphate in the mitochondrion. acetylglutamate kinase (EC 1.2.1.38, 2.7.2.8), encoded by YALI0B17666g. Reaction included due to orthology and bidirectional BLAST with S. cerevisiae gene, added by getModelFromHomology
- H+ + N-acetyl-L-gamma-glutamyl phosphate + NADPH → 2-acetamido-5-oxopentanoate + NADP(+) + phosphate in the mitochondrion. N-acetyl-g-glutamyl-phosphate reductase (EC 1.2.1.38, 2.7.2.8), encoded by YALI0B17666g. Reaction included due to orthology and bidirectional BLAST with S. cerevisiae gene, added by getModelFromHomology
- isocitrate + NADP(+) → 2-oxoglutarate + carbon dioxide + NADPH in the mitochondrion. isocitrate dehydrogenase (EC 1.1.1.42), encoded by YALI0F04095g. PMID 1989987, 8099357. Reaction included due to bidirectional BLAST with S. cerevisiae gene, added by getModelFromHomology
- 2-oxoglutarate + erythro-4-hydroxy-L-glutamic acid → L-glutamate + 4-hydroxy-2-oxoglutarate in the mitochondrion. L-erythro-4-hydroxyglutamate:2-oxoglutarate aminotransferase (EC 2.6.1.1), encoded by YALI0B02178g or YALI0F29337g. Reaction included due to orthology with S. cerevisiae gene
- L-glutamate + N(2)-acetyl-L-ornithine → N-acetyl-L-glutamate + ornithine in the mitochondrion. ornithine transacetylase (EC 2.3.1.1, 2.3.1.35), encoded by YALI0E13057g. Reaction included due to bidirectional BLAST with S. cerevisiae gene, added by getModelFromHomology
- 2-oxoglutarate + L-valine ⇌ 3-methyl-2-oxobutanoate + L-glutamate in the mitochondrion. valine transaminase, mitochondiral (EC 2.6.1.42), encoded by YALI0D01265g. PMID 9748245. Reaction included due to orthology and bidirectional BLAST with S. cerevisiae gene, added by getModelFromHomology
- 3-methyl-2-oxobutanoate + acetyl-CoA + H2O → coenzyme A + H+ + 2-isopropylmalate in the mitochondrion. 2-isopropylmalate synthase (EC 2.3.3.13), encoded by YALI0B07447g. PMID 6090272. Reaction included due to bidirectional BLAST with S. cerevisiae gene, added by getModelFromHomology
- 2-oxoglutarate + acetyl-CoA + H2O → coenzyme A + H+ + homocitrate in the mitochondrion. homocitrate synthase (EC 2.3.3.14), encoded by YALI0F31075g. Reaction included due to orthology and bidirectional BLAST with S. cerevisiae gene, added by getModelFromHomology
- homocitrate ⇌ but-1-ene-1,2,4-tricarboxylic acid + H2O in the mitochondrion. 2-methylcitrate dehydratase (EC 4.2.1.36), encoded by YALI0E02728g. PMID 5908136. Reaction included due to orthology and bidirectional BLAST with S. cerevisiae gene, added by getModelFromHomology
- but-1-ene-1,2,4-tricarboxylic acid + H2O ⇌ homoisocitrate in the mitochondrion. homoacontinate hydratase (EC 4.2.1.36), encoded by YALI0E02728g. PMID 2507177. Reaction included due to orthology and bidirectional BLAST with S. cerevisiae gene, added by getModelFromHomology
- homoisocitrate + NAD → 2-oxoadipic acid + carbon dioxide + H+ + NADH in the mitochondrion. homoisocitrate dehydrogenase (EC 1.1.1.87), encoded by YALI0D10593g. PMID 10714900. Reaction included due to orthology and bidirectional BLAST with S. cerevisiae gene, added by getModelFromHomology
- 2-oxobutanoate + H+ + pyruvate → (S)-2-acetyl-2-hydroxybutanoate + carbon dioxide in the mitochondrion. 2-aceto-2-hydroxybutanoate synthase (EC 2.2.1.6), encoded by YALI0C00253g or (YALI0C09636g and YALI0C00253g). PMID 8972574. Reaction included due to orthology and bidirectional BLAST with S. cerevisiae gene, added by getModelFromHomology, manual curated grRules
- (S)-2-acetyl-2-hydroxybutanoate + H+ + NADPH → (2R,3R)-2,3-dihydroxy-3-methylpentanoate + NADP(+) in the mitochondrion. ketol-acid reductoisomerase (2-aceto-2-hydroxybutanoate) (EC 1.1.1.86), encoded by YALI0D03135g. PMID 3027658. Reaction included due to orthology and bidirectional BLAST with S. cerevisiae gene, added by getModelFromHomology
- (2R,3R)-2,3-dihydroxy-3-methylpentanoate → (S)-3-methyl-2-oxopentanoate + H2O in the mitochondrion. dihydroxy-acid dehydratase (2,3-dihydroxy-3-methylpentanoate) (EC 4.2.1.9), encoded by YALI0C23408g. PMID 14576278. Reaction included due to orthology and bidirectional BLAST with S. cerevisiae gene, added by getModelFromHomology
- H+ + 2 pyruvate → 2-acetyllactic acid + carbon dioxide in the mitochondrion. acetolactate synthase (EC 2.2.1.6), encoded by YALI0C00253g or (YALI0C09636g and YALI0C00253g). PMID 8972574. Reaction included due to orthology and bidirectional BLAST with S. cerevisiae gene, added by getModelFromHomology, manual curated grRules
- 2-acetyllactic acid + H+ + NADPH → (R)-2,3-dihydroxy-3-methylbutanoate + NADP(+) in the mitochondrion. acetohydroxy acid isomeroreductase (EC 1.1.1.86), encoded by YALI0D03135g. PMID 8972574. Reaction included due to orthology and bidirectional BLAST with S. cerevisiae gene, added by getModelFromHomology
- (R)-2,3-dihydroxy-3-methylbutanoate → 3-methyl-2-oxobutanoate + H2O in the mitochondrion. dihydroxy-acid dehydratase (2,3-dihydroxy-3-methylbutanoate) (EC 4.2.1.9), encoded by YALI0C23408g. PMID 14576278. Reaction included due to orthology and bidirectional BLAST with S. cerevisiae gene, added by getModelFromHomology
- (2R,3S)-3-isopropylmalate ⇌ 2-isopropylmaleic acid + H2O in the cytoplasm. 3-isopropylmalate dehydratase (EC 4.2.1.33), encoded by YALI0B01364g. PMID 3071717. Reaction included due to orthology and bidirectional BLAST with S. cerevisiae gene, added by getModelFromHomology
- 2-isopropylmaleic acid + H2O ⇌ 2-isopropylmalate in the cytoplasm. 2-isopropylmalate hydratase (EC 4.2.1.33), encoded by YALI0B01364g. PMID 3071717. Reaction included due to orthology and bidirectional BLAST with S. cerevisiae gene, added by getModelFromHomology
- (2R,3S)-3-isopropylmalate + NAD → (2S)-2-isopropyl-3-oxosuccinate + H+ + NADH in the cytoplasm. 3-isopropylmalate dehydrogenase (EC 1.1.1.85), encoded by YALI0C00407g. PMID 6297759. Identified by MENECO to produce biomass components
- (2S)-2-isopropyl-3-oxosuccinate + H+ → 4-methyl-2-oxopentanoate + carbon dioxide in the cytoplasm. 2-oxo-4-methyl-3-carboxypentanoate decarboxylation (EC 2.6.1.42), encoded by YALI0F19910g. Reaction included due to orthology and bidirectional BLAST with S. cerevisiae gene, added by getModelFromHomology
- 2-oxoglutarate + L-leucine ⇌ 4-methyl-2-oxopentanoate + L-glutamate in the cytoplasm. leucine transaminase (EC 2.6.1.42), encoded by YALI0F19910g. PMID 9748245. Reaction included due to orthology and bidirectional BLAST with S. cerevisiae gene, added by getModelFromHomology
- 2-oxoadipic acid + L-glutamate ⇌ 2-oxoglutarate + L-2-aminoadipate in the cytoplasm. 2-aminoadipate transaminase (EC 2.6.1.39, 2.6.1.57, 2.6.1.7), encoded by YALI0E08360g or YALI0E20977g or YALI0E28787g. PMID 10714900, 19342587. Reaction included due to orthology and bidirectional BLAST with S. cerevisiae gene, added by getModelFromHomology
- 2-oxoglutarate + L-aspartate ⇌ L-glutamate + oxaloacetate in the cytoplasm. aspartate transaminase (EC 2.6.1.1), encoded by YALI0B02178g or YALI0F29337g. PMID 1859361. Reaction included due to bidirectional BLAST with S. cerevisiae gene, added by getModelFromHomology
- 2-oxoglutarate + L-isoleucine ⇌ (S)-3-methyl-2-oxopentanoate + L-glutamate in the cytoplasm. isoleucine transaminase (EC 2.6.1.42), encoded by YALI0F19910g. PMID 8798704. Reaction included due to orthology and bidirectional BLAST with S. cerevisiae gene, added by getModelFromHomology
- 2-oxoglutarate + L-phenylalanine ⇌ keto-phenylpyruvate + L-glutamate in the cytoplasm. phenylalanine transaminase (EC 2.6.1.39, 2.6.1.57), encoded by YALI0E20977g. PMID 9491082, 9491083. Reaction included due to orthology and bidirectional BLAST with S. cerevisiae gene, added by getModelFromHomology
- 3-(4-hydroxyphenyl)pyruvate + L-glutamate ⇌ 2-oxoglutarate + L-tyrosine in the cytoplasm. tyrosine transaminase (EC 2.6.1.39, 2.6.1.57), encoded by YALI0E20977g. PMID 9491082, 9491083. Reaction included due to orthology and bidirectional BLAST with S. cerevisiae gene, added by getModelFromHomology
- 2-oxoglutarate + erythro-4-hydroxy-L-glutamic acid → L-glutamate + 4-hydroxy-2-oxoglutarate in the cytoplasm. L-erythro-4-hydroxyglutamate:2-oxoglutarate aminotransferase (EC 2.6.1.1), encoded by YALI0B02178g or YALI0F29337g. Reaction included due to bidirectional BLAST with S. cerevisiae gene, added by getModelFromHomology
- 2-oxoglutarate + L-valine ⇌ 3-methyl-2-oxobutanoate + L-glutamate in the cytoplasm. valine transaminase (EC 2.6.1.42), encoded by YALI0F19910g. PMID 9748245. Reaction included due to orthology and bidirectional BLAST with S. cerevisiae gene, added by getModelFromHomology
- 3-methyl-2-oxobutanoate + acetyl-CoA + H2O → 2-isopropylmalate + coenzyme A + H+ in the cytoplasm. 2-isopropylmalate synthase (EC 2.3.3.13), encoded by YALI0B07447g. PMID 6090272. Reaction included due to bidirectional BLAST with S. cerevisiae gene, added by getModelFromHomology
- 2-oxoglutarate + L-tryptophan → indole-3-pyruvate + L-glutamate in the cytoplasm. tryptophan transaminase (EC 2.6.1.39, 2.6.1.57), encoded by YALI0E20977g. PMID 9491082, 9491083. Reaction included due to orthology and bidirectional BLAST with S. cerevisiae gene, added by getModelFromHomology
- ATP + L-aspartate → 4-phospho-L-aspartate + ADP in the cytoplasm. aspartate kinase (EC 2.7.2.4), encoded by YALI0D11704g. PMID 9315655. Reaction included due to orthology and bidirectional BLAST with S. cerevisiae gene, added by getModelFromHomology
- 4-phospho-L-aspartate + H+ + NADPH → L-aspartate 4-semialdehyde + NADP(+) + phosphate in the cytoplasm. aspartate-semialdehyde dehydrogenase (EC 1.2.1.11), encoded by YALI0D13596g. PMID 2570346. Reaction included due to orthology and bidirectional BLAST with S. cerevisiae gene, added by getModelFromHomology
- isocitrate + NADP(+) → 2-oxoglutarate + carbon dioxide + NADPH in the cytoplasm. isocitrate dehydrogenase (NADP) (EC 1.1.1.42), encoded by YALI0F04095g. PMID 9175438. Reaction included due to orthology and bidirectional BLAST with S. cerevisiae gene, added by getModelFromHomology
- acetyl-CoA + H2O + oxaloacetate → citrate + coenzyme A + H+ in the mitochondrion. citrate synthase (EC 2.3.3.1), encoded by YALI0E00638g or YALI0E02684g. PMID 9140965. Reaction included due to orthology and bidirectional BLAST with S. cerevisiae gene, added by getModelFromHomology
- citrate ⇌ cis-aconitate + H2O in the mitochondrion. citrate to cis-aconitate(3-) (EC 4.2.1.3), encoded by YALI0D09361g or YALI0E14949g. PMID 21623372.
- cis-aconitate + H2O ⇌ isocitrate in the mitochondrion. cis-aconitate(3-) to isocitrate (EC 4.2.1.3), encoded by YALI0D09361g or YALI0E14949g. PMID 21623372.
- isocitrate + NAD → 2-oxoglutarate + carbon dioxide + NADH in the mitochondrion. isocitrate dehydrogenase (NAD+) (EC 1.1.1.41), encoded by YALI0D06303g or (YALI0E05137g and YALI0D06303g) or YALI0E05137g. PMID 1644826.
- citrate ⇌ cis-aconitate + H2O in the cytoplasm. citrate to cis-aconitate(3-), cytoplasmic (EC 4.2.1.3), encoded by YALI0D09361g or YALI0E14949g. PMID 15975908.
- cis-aconitate + H2O ⇌ isocitrate in the cytoplasm. cis-aconitate(3-) to isocitrate (EC 4.2.1.3), encoded by YALI0D09361g or YALI0E14949g. PMID 15975908.
- 2-oxoglutarate + acetyl-CoA + H2O → coenzyme A + H+ + homocitrate in the nucleus. homocitrate synthase (EC 2.3.3.14), encoded by YALI0F31075g. Reaction included due to orthology and bidirectional BLAST with S. cerevisiae gene, added by getModelFromHomology
- isocitrate + NADP(+) → 2-oxoglutarate + carbon dioxide + NADPH in the peroxisome. isocitrate dehydrogenase (NADP+), peroxisomal (EC 1.1.1.42), encoded by YALI0F04095g. PMID 9175438. Reaction included due to orthology and bidirectional BLAST with S. cerevisiae gene, added by getModelFromHomology
- 2-oxoglutarate + L-aspartate ⇌ L-glutamate + oxaloacetate in the peroxisome. aspartate transaminase (EC 2.6.1.1), encoded by YALI0B02178g or YALI0F29337g. PMID 9288922. Reaction included due to bidirectional BLAST with S. cerevisiae gene, added by getModelFromHomology
- 3-(4-hydroxyphenyl)pyruvate + L-glutamate → 2-oxoglutarate + L-tyrosine in the peroxisome. tyrosine transaminase (EC 2.6.1.1), encoded by YALI0B02178g or YALI0F29337g. Reaction included due to bidirectional BLAST with S. cerevisiae gene, added by getModelFromHomology
- 2-oxoglutarate + erythro-4-hydroxy-L-glutamic acid → 4-hydroxy-2-oxoglutarate + L-glutamate in the peroxisome. L-erythro-4-hydroxyglutamate:2-oxoglutarate aminotransferase (EC 2.6.1.1), encoded by YALI0B02178g or YALI0F29337g. Reaction included due to bidirectional BLAST with S. cerevisiae gene, added by getModelFromHomology
- acetyl-CoA + H2O + oxaloacetate → coenzyme A + H+ + citrate in the peroxisome. citrate synthase, peroxisomal (EC 2.3.3.16), encoded by YALI0E00638g or YALI0E02684g. PMID 10587442. Reaction included due to bidirectional BLAST with S. cerevisiae gene, added by getModelFromHomology

Genes: YALI0C00253g, YALI0C09636g, YALI0E08360g, YALI0E20977g, YALI0E28787g, YALI0B01364g, YALI0B07447g, YALI0E02728g, YALI0E00638g, YALI0E02684g, YALI0F19910g, YALI0D01265g, YALI0C00407g, YALI0D03135g, YALI0B17666g, YALI0D22847g, YALI0D11704g, YALI0B02178g, YALI0F29337g, YALI0D13596g, YALI0D09361g, YALI0E14949g, YALI0C23408g, YALI0F31075g, YALI0D10593g, YALI0D06303g, YALI0E05137g, YALI0F04095g, YALI0D06325g, YALI0E13057g